One subsystem of AGORA2 Escherichia coli KTE115, a genome-scale metabolic model of Escherichia coli KTE115, version 2.01: 24 reactions and 22 genes.

reaction | equation | compartment | EC | gene rule | PMID
S-Adenosyl-L-methionine:zymosterol C-methyltransferase | S-Adenosyl-L-methionine + zymosterol <=> S-Adenosyl-L-homocysteine + Fecosterol + H+ | cytosol | - | WP_000816232.1 or A1Y1_RS09230 | -
S-Adenosyl-L-methionine: Cycloartenol Methyltransferase | S-Adenosyl-L-methionine + Cycloartenol <=> 24-Methylenecycloartanol + S-Adenosyl-L-homocysteine + H+ | cytosol | - | A1Y1_RS09230 or WP_000816232.1 | -
S-Adenosyl-L-methionine:cytochrome-c-L-lysine N6-methyltransferase | Protein N6,N6-dimethyl-L-lysine + S-Adenosyl-L-methionine <=> Protein N6,N6,N6-trimethyl-L-lysine + S-Adenosyl-L-homocysteine | cytosol | - | A1Y1_RS11915 | -
S-Adenosyl-L-methionine:calmodulin-L-lysine N6-methyltransferase | S-Adenosyl-L-methionine + Calmodulin L-lysine <=> S-Adenosyl-L-homocysteine + Calmodulin N6-methyl-L-lysine + H+ | cytosol | - | A1Y1_RS11915 | -
S-adenosyl-L-methionine:16-methoxy-2,3-dihydro-3-hydroxytabersonine N-methyltransferase | 16-Methoxy-2,3-dihydro-3-hydroxytabersonine + S-Adenosyl-L-methionine <=> S-Adenosyl-L-homocysteine + Deacetoxyvindoline + H+ | cytosol | - | A1Y1_RS00335 or WP_001550617.1 | -
S-Adenosyl-L-methionine:5,7,4-trihydroxyflavone 4-O-methyltransferase | S-Adenosyl-L-methionine + Apigenin <=> Acacetin + S-Adenosyl-L-homocysteine + H+ | cytosol | - | A1Y1_RS15000 or WP_000098886.1 | -
hydroxycinnamoyl-CoA:anthocyanidin 3,5-diglucoside 5-O-glucoside-6-O-hydroxycinnamoyltransferase | Caffeoyl-CoA + Pelargonidin 3,5-di-beta-D-glucoside <=> CoA + H+ + Pelargonidin 3-glucoside 5-caffeoylglucoside | cytosol | - | A1Y1_RS04395 | -
hydroxycinnamoyl-CoA:anthocyanidin 3,5-diglucoside 5-O-glucoside-6-O-hydroxycinnamoyltransferase | Caffeoyl-CoA + Delphinidin 3,5-diglucoside <=> CoA + Delphinidin 3-glucoside 5-caffoyl-glucoside + H+ | cytosol | - | A1Y1_RS04395 | -
hydroxycinnamoyl-CoA:anthocyanidin 3,5-diglucoside 5-O-glucoside-6-O-hydroxycinnamoyltransferase | 4-coumaroyl-CoA(4-) + Pelargonidin 3,5-di-beta-D-glucoside <=> Pelargonidin 3-O-beta-D-glucoside 5-O-(6-coumaroyl-beta-D-glucoside) + CoA | cytosol | - | A1Y1_RS04395 | -
hydroxycinnamoyl-CoA:anthocyanidin 3,5-diglucoside 5-O-glucoside-6-O-hydroxycinnamoyltransferase | 4-coumaroyl-CoA(4-) + Delphinidin 3,5-diglucoside <=> Delphinidin 3-O-beta-D-glucoside 5-O-(6-coumaroyl-beta-D-glucoside) + CoA | cytosol | - | A1Y1_RS04395 | -
hydroxycinnamoyl-CoA:anthocyanidin 3,5-diglucoside 5-O-glucoside-6-O-hydroxycinnamoyltransferase | Caffeoyl-CoA + Cyanin <=> Cyanidin 3-glucoside 5-caffeoylglucoside + CoA + H+ | cytosol | - | A1Y1_RS04395 | -
hydroxycinnamoyl-CoA:anthocyanidin 3,5-diglucoside 5-O-glucoside-6-O-hydroxycinnamoyltransferase | 4-coumaroyl-CoA(4-) + Cyanin <=> Cyanidin 3-O-beta-D-glucoside 5-O-(6-coumaroyl-beta-D-glucoside) + CoA | cytosol | - | A1Y1_RS04395 | -
Kievitone-hydrate hydro-lyase | Kievitone hydrate <=> H2O + Kievitone | cytosol | - | A1Y1_RS17175 | -
4-Methylumbelliferyl-acetate acylhydrolase | 4-Methylumbelliferyl acetate + H2O <=> Acetate + H+ + Hymecromone | cytosol | - | A1Y1_RS21685 or WP_000764314.1 | -
Malonyl-CoA:anthranilate N-malonyltransferase | anthranilate + Malonyl-CoA <=> CoA + N-Malonylanthranilate | cytosol | - | WP_001186656.1 or A1Y1_RS00195 | -
(R)-mandelate:NAD+ 2-oxidoreductase | NAD+ + (R)-Mandelate <=> Benzoylformate + H+ + NADH | cytosol | - | WP_001289165.1 or WP_000799961.1 or A1Y1_RS06070 | -
quercetin:oxygen 2,3-oxidoreductase (decyclizing) | O2 + Quercetin <=> 2-Protocatechoylphloroglucinolcarboxylate + carbon monoxide | cytosol | - | WP_000639821.1 | -
(R)-(+)-Citronellal:NAD+ Oxidoreductase | H2O + NAD+ + (R)-(+)-Citronellal <=> Citronellate + 2 H+ + NADH | cytosol | - | WP_001289165.1 or WP_000799961.1 or A1Y1_RS06070 | -
(S)-(-)-Citronellal:NAD+ Oxidoreductase | H2O + NAD+ + (S)-3,7-Dimethyloct-6-enal <=> Citronellate + 2 H+ + NADH | cytosol | - | A1Y1_RS06070 or WP_000799961.1 or WP_001289165.1 | -
UDPglucose:trans-cinnamate beta-D-glucosyltransferase | trans-Cinnamate + UDPglucose <=> trans-Cinnamoyl beta-D-glucoside + UDP | cytosol | - | WP_001064042.1 | -
thiomorpholine-3-carboxylate:NADP+ 5,6-oxidoreductase | NADP+ + Thiomorpholine 3-carboxylate <=> 3,4-Dehydrothiomorpholine-3-carboxylate + H+ + NADPH | cytosol | - | WP_001028095.1 or A1Y1_RS18735 | -
thiomorpholine-3-carboxylate:NAD+ 5,6-oxidoreductase | NAD+ + Thiomorpholine 3-carboxylate <=> 3,4-Dehydrothiomorpholine-3-carboxylate + H+ + NADH | cytosol | - | WP_001028095.1 or A1Y1_RS18735 | -
violaxanthin-neoxanthin isomerase (epoxide-opening) | Violaxanthin <=> Neoxanthin | cytosol | - | A1Y1_RS01020 or A1Y1_RS20210 | -
violaxanthin-neoxanthin isomerase (epoxide-opening) | 9-cis-Neoxanthin <=> 9-cis-Violaxanthin | cytosol | - | A1Y1_RS01020 or A1Y1_RS20210 | -

Subsystem: Flavonoid, isoflavonoid, and polyphenol metabolism